EMBL GEMs Mycobacterium avium subsp avium Env 77: Polyprenyl Metabolism
Organism: Mycobacterium avium subsp avium Env 77
4 reactions and 1 gene.
The model file names no subsystems; reactions are grouped by the subsystem or pathway that their identifiers have in BiGG, VMH, KEGG or MetaCyc, so a group may be only a fragment of its pathway.

reaction | equation | compartment | EC | gene rule | PMID
DCPDPS | Farnesyl diphosphate + 7 Isopentenyl diphosphate → 7 Diphosphate + (E,E,E,E,E,E,E,Z,Z) Decaprenyl diphosphate | cytosol | - | - | -
UDPDPS2 | Isopentenyl diphosphate + (E,E,E,E,E,E,E,Z,Z) Decaprenyl diphosphate → Diphosphate + Undecaprenyl diphosphate | cytosol | - | WP_019737412.1 | -
Decaprenyl synthase | Farnesyl diphosphate + 7 Isopentenyl diphosphate → 7 Diphosphate + All trans Decaprenyl diphosphate | cytosol | 2.5.1.91 | - | -
Undecaprenyl-diphosphate synthase | Isopentenyl diphosphate + All trans Decaprenyl diphosphate → Diphosphate + Undecaprenyl diphosphate | cytosol | - | WP_019737412.1 | -